A KEGG organism pathway
Organism: Paenilisteria weihenstephanensis (Prokaryotes > Bacteria > Bacilli > Paenilisteria)
The steps and any description are KEGG's general ones. This genome's genes are matched to them by orthology.

[Reaction sequence 1]
(1) D-Fructose 6-phosphate => D-Glucosamine 6-phosphate. L-Glutamine + D-Fructose 6-phosphate <=> L-Glutamate + D-Glucosamine 6-phosphate (R00768, EC 2.6.1.16). Catalysed by glutamine---fructose-6-phosphate transaminase (isomerizing): UE46_12240.
(2) D-Glucosamine 6-phosphate => alpha-D-Glucosamine 1-phosphate. alpha-D-Glucosamine 1-phosphate <=> D-Glucosamine 6-phosphate (R02060, EC 5.4.2.10). Catalysed by phosphoglucosamine mutase: UE46_12380.
(3) alpha-D-Glucosamine 1-phosphate => N-Acetyl-alpha-D-glucosamine 1-phosphate. Acetyl-CoA + alpha-D-Glucosamine 1-phosphate <=> CoA + N-Acetyl-alpha-D-glucosamine 1-phosphate (R05332, EC 2.3.1.157). Catalysed by bifunctional UDP-N-acetylglucosamine pyrophosphorylase / glucosamine-1-phosphate N-acetyltransferase: glmU (UE46_14625).
(4) N-Acetyl-alpha-D-glucosamine 1-phosphate => UDP-N-acetyl-alpha-D-glucosamine. UTP + N-Acetyl-alpha-D-glucosamine 1-phosphate <=> Diphosphate + UDP-N-acetyl-alpha-D-glucosamine (R00416, EC 2.7.7.23). Catalysed by bifunctional UDP-N-acetylglucosamine pyrophosphorylase / glucosamine-1-phosphate N-acetyltransferase: glmU.
(5) UDP-N-acetyl-alpha-D-glucosamine => UDP-N-acetyl-3-(1-carboxyvinyl)-D-glucosamine. Phosphoenolpyruvate + UDP-N-acetyl-alpha-D-glucosamine <=> UDP-N-acetyl-3-(1-carboxyvinyl)-D-glucosamine + Orthophosphate (R00660, EC 2.5.1.7). Catalysed by UDP-N-acetylglucosamine 1-carboxyvinyltransferase: UE46_02365, UE46_02505.
(6) UDP-N-acetyl-3-(1-carboxyvinyl)-D-glucosamine => UDP-N-acetylmuramate. UDP-N-acetylmuramate + NAD+ <=> UDP-N-acetyl-3-(1-carboxyvinyl)-D-glucosamine + NADH + H+ (R03191, EC 1.3.1.98). Catalysed by UDP-N-acetylmuramate dehydrogenase: murB (UE46_08240). Alternatively: UDP-N-acetylmuramate + NADP+ <=> UDP-N-acetyl-3-(1-carboxyvinyl)-D-glucosamine + NADPH + H+ (R03192, EC 1.3.1.98). Catalysed by UDP-N-acetylmuramate dehydrogenase: murB.

[Reaction sequence 2]
(1) alpha-D-Glucose => alpha-D-Glucose 6-phosphate. ATP + alpha-D-Glucose <=> ADP + alpha-D-Glucose 6-phosphate (R01786, EC 2.7.1.2). Catalysed by glucokinase: UE46_08675, UE46_15035.
(2) alpha-D-Glucose 6-phosphate => D-Glucose 1-phosphate. D-Glucose 1-phosphate <=> alpha-D-Glucose 6-phosphate (R00959, EC 5.4.2.2). Catalysed by phosphoglucomutase: UE46_03095, UE46_07390.
(3) D-Glucose 1-phosphate => UDP-glucose. UTP + D-Glucose 1-phosphate <=> Diphosphate + UDP-glucose (R00289, EC 2.7.7.9). Catalysed by UTP--glucose-1-phosphate uridylyltransferase: UE46_11750.

[Reaction sequence 3]
(1) UDP-N-acetyl-alpha-D-glucosamine <=> UDP-N-acetyl-D-mannosamine (R00420, EC 5.1.3.14). Catalysed by UDP-N-acetylglucosamine 2-epimerase (non-hydrolysing): UE46_02450.
(2) UDP-N-acetyl-D-mannosamine => UDP-N-acetyl-D-mannosaminouronate. UDP-N-acetyl-D-mannosamine + 2 NAD+ + H2O <=> UDP-N-acetyl-D-mannosaminouronate + 2 NADH + 2 H+ (R03317, EC 1.1.1.336). Catalysed by UDP-N-acetyl-D-mannosaminuronic acid dehydrogenase: UE46_00750, UE46_00860, UE46_04145, UE46_15790, UE46_15905.

[Reaction sequence 4 (genes listed for only part of it)]
(1) UDP-N-acetyl-alpha-D-glucosamine => UDP-N-acetyl-2-amino-2-deoxy-D-glucuronate. UDP-N-acetyl-alpha-D-glucosamine + 2 NAD+ + H2O <=> UDP-N-acetyl-2-amino-2-deoxy-D-glucuronate + 2 NADH + 2 H+ (R00421, EC 1.1.1.136). Catalysed by UDP-N-acetyl-D-glucosamine/UDP-N-acetyl-D-galactosamine dehydrogenase: UE46_13715, UE46_13850; UDP-N-acetyl-D-glucosamine dehydrogenase: UE46_01930, UE46_10240.
(2) UDP-N-acetyl-2-amino-2-deoxy-D-glucuronate <=> UDP-N-acetyl-D-galactosaminuronic acid. Reaction R08706. No gene is listed for this step.
(3) From the substrate of step 1: UDP-N-acetyl-alpha-D-glucosamine <=> UDP-N-acetyl-D-galactosamine. Reaction R00418. No gene is listed for this step.
(4) UDP-N-acetyl-D-galactosamine => UDP-N-acetyl-D-galactosaminuronic acid. UDP-N-acetyl-D-galactosamine + 2 NAD+ + H2O <=> UDP-N-acetyl-D-galactosaminuronic acid + 2 NADH + 2 H+ (R06894, EC 1.1.1.-). Catalysed by UDP-N-acetyl-D-glucosamine/UDP-N-acetyl-D-galactosamine dehydrogenase: UE46_13715, UE46_13850.

[Further reactions]
* D-Fructose 6-phosphate <=> D-Mannose 6-phosphate. D-Mannose 6-phosphate <=> D-Fructose 6-phosphate (R00772, EC 5.3.1.8). Catalysed by mannose-6-phosphate isomerase: UE46_04390.
* 1,6-Anhydro-N-acetyl-beta-muramate => N-Acetylmuramic acid 6-phosphate. ATP + 1,6-Anhydro-N-acetyl-beta-muramate + H2O <=> ADP + N-Acetylmuramic acid 6-phosphate (R12755, EC 2.7.1.170). Catalysed by anhydro-N-acetylmuramic acid kinase: UE46_05015.
* UDP-glucose => UDP-glucuronate. UDP-glucose + H2O + 2 NAD+ <=> UDP-glucuronate + 2 NADH + 2 H+ (R00286, EC 1.1.1.22). Catalysed by UDPglucose 6-dehydrogenase: UE46_04635, UE46_12820, UE46_14080.
* UDP-glucose <=> UDP-alpha-D-galactose (R00291, EC 5.1.3.2). Catalysed by UDP-glucose 4-epimerase: UE46_00910, UE46_03085, UE46_04190, UE46_14065.
* D-Glucose 1-phosphate => ADP-glucose. ATP + D-Glucose 1-phosphate <=> Diphosphate + ADP-glucose (R00948, EC 2.7.7.27). Catalysed by glucose-1-phosphate adenylyltransferase: glgC (UE46_06100), UE46_06105.
* alpha-D-Glucose 6-phosphate <=> D-Fructose 6-phosphate (R13199, EC 5.3.1.9). Catalysed by glucose-6-phosphate isomerase: UE46_02965.
* D-Fructose => D-Fructose 6-phosphate. ATP + D-Fructose <=> ADP + D-Fructose 6-phosphate (R00760, EC 2.7.1.4). Catalysed by fructokinase: UE46_12570.

Name of this pathway: Biosynthesis of nucleotide sugars - Paenilisteria weihenstephanensis
KEGG pathway lwi01250
Class: Pathway map

[Modules complete in this genome]
* UDP-Glc biosynthesis, Glc => UDP-Glc (M00549)
* UDP-GlcNAc biosynthesis, prokaryotes, Fru-6P => UDP-GlcNAc (M00909)
* UDP-MurNAc biosynthesis, Fru-6P => UDP-MurNAc (M00995)
* UDP-ManNAcA biosynthesis, UDP-GlcNAc => UDP-ManNAcA (M01014)
